Pathway: Toluene degradation - Pseudomonas sp. MRSN12121
KEGG pathway psem00623
Organism: Pseudomonas sp. MRSN12121 (Prokaryotes > Bacteria > other Gammaproteobacteria > Pseudomonas)
Projected from a reference pathway through KEGG orthologs, so not all of it need apply to this organism.
Class: Metabolism > Xenobiotics biodegradation and metabolism

Reactions
  Benzyl alcohol => Benzaldehyde. Benzyl alcohol + NAD+ <=> Benzaldehyde + NADH + H+ (R01763, EC 1.1.1.90). Catalysed by aryl-alcohol dehydrogenase: TO66_13725, TO66_18300, TO66_20965.
  4-Methylcatechol => 3-Methyl-cis,cis-hexadienedioate. 4-Methylcatechol + Oxygen <=> 3-Methyl-cis,cis-hexadienedioate (R05299, EC 1.13.11.1). Catalysed by catechol 1,2-dioxygenase: TO66_21115.
  3-Methyl-cis,cis-hexadienedioate => 4-Methylmuconolactone. 4-Methylmuconolactone <=> 3-Methyl-cis,cis-hexadienedioate (R05300, EC 5.5.1.1). Catalysed by muconate cycloisomerase: TO66_21125.
  3-Methyl-cis,cis-hexadienedioate <=> 3-Methylmuconolactone (R09229, EC 5.5.1.1). Catalysed by muconate cycloisomerase: TO66_21125.
